A KEGG organism pathway
Organism: Salmonella enterica subsp. enterica serovar Bareilly (Prokaryotes > Bacteria > Enterobacteria > Salmonella) (part 4 of 10)
The steps and any description are KEGG's general ones. This genome's genes are matched to them by orthology.

Reaction sequence 30:
6) Succinate <=> Fumarate. Reaction R02164 (sdhA, sdhB, sdhC, sdhD, SEEB0189_020655, SEEB0189_020660, SEEB0189_020665, SEEB0189_020670), as in step 8 of reaction sequence 6.
7) Fumarate <=> (S)-Malate. Reaction R01082 (SEEB0189_012595, SEEB0189_012190, SEEB0189_020930, SEEB0189_015540, SEEB0189_015545, fumC), as in step 9 of reaction sequence 6.
8) (S)-Malate <=> Oxaloacetate. Reaction R00342 (SEEB0189_003065), as in step 10 of reaction sequence 6.

Reaction sequence 31:
1) Chorismate <=> Anthranilate. Chorismate + Ammonia <=> Anthranilate + Pyruvate + H2O (R00985, EC 4.1.3.27). Catalysed by anthranilate synthase component I: SEEB0189_010885; anthranilate synthase/phosphoribosyltransferase: SEEB0189_010880. Alternatively: Chorismate + L-Glutamine <=> Anthranilate + Pyruvate + L-Glutamate (R00986, EC 4.1.3.27). Catalysed by anthranilate synthase component I: SEEB0189_010885; anthranilate synthase/phosphoribosyltransferase: SEEB0189_010880.
2) Anthranilate <=> N-(5-Phospho-D-ribosyl)anthranilate. N-(5-Phospho-D-ribosyl)anthranilate + Diphosphate <=> Anthranilate + 5-Phospho-alpha-D-ribose 1-diphosphate (R01073, EC 2.4.2.18). Catalysed by anthranilate synthase/phosphoribosyltransferase: SEEB0189_010880.
3) N-(5-Phospho-D-ribosyl)anthranilate <=> 1-(2-Carboxyphenylamino)-1-deoxy-D-ribulose 5-phosphate (R03509, EC 5.3.1.24). Catalysed by indole-3-glycerol phosphate synthase / phosphoribosylanthranilate isomerase: SEEB0189_010875.
4) 1-(2-Carboxyphenylamino)-1-deoxy-D-ribulose 5-phosphate <=> Indoleglycerol phosphate. 1-(2-Carboxyphenylamino)-1-deoxy-D-ribulose 5-phosphate <=> Indoleglycerol phosphate + CO2 + H2O (R03508, EC 4.1.1.48). Catalysed by indole-3-glycerol phosphate synthase / phosphoribosylanthranilate isomerase: SEEB0189_010875.
5) Indoleglycerol phosphate <=> L-Tryptophan. L-Serine + Indoleglycerol phosphate <=> L-Tryptophan + D-Glyceraldehyde 3-phosphate + H2O (R02722, EC 4.2.1.20). Catalysed by tryptophan synthase alpha chain: SEEB0189_010865; tryptophan synthase beta chain: SEEB0189_010870.

Reaction sequence 32:
1) L-Glutamine <=> Carbamoyl phosphate. 2 ATP + L-Glutamine + HCO3- + H2O <=> 2 ADP + Orthophosphate + L-Glutamate + Carbamoyl phosphate (R00575, EC 6.3.5.5). Catalysed by carbamoyl-phosphate synthase large subunit: carB (SEEB0189_019050); carbamoyl-phosphate synthase small subunit: SEEB0189_019055.
2) Carbamoyl phosphate <=> N-Carbamoyl-L-aspartate. Carbamoyl phosphate + L-Aspartate <=> Orthophosphate + N-Carbamoyl-L-aspartate (R01397, EC 2.1.3.2). Catalysed by aspartate carbamoyltransferase catalytic subunit: SEEB0189_020080; aspartate carbamoyltransferase regulatory subunit: SEEB0189_020085.
3) N-Carbamoyl-L-aspartate <=> (S)-Dihydroorotate. (S)-Dihydroorotate + H2O <=> N-Carbamoyl-L-aspartate (R01993, EC 3.5.2.3). Catalysed by dihydroorotase: SEEB0189_013755, SEEB0189_020150.
4) (S)-Dihydroorotate <=> Orotate. (S)-Dihydroorotate + Quinone <=> Orotate + Hydroquinone (R01868, EC 1.3.5.2). Catalysed by dihydroorotate dehydrogenase: SEEB0189_014270.
5) Orotate + 5-Phospho-alpha-D-ribose 1-diphosphate <=> Orotidine 5'-phosphate. Orotidine 5'-phosphate + Diphosphate <=> Orotate + 5-Phospho-alpha-D-ribose 1-diphosphate (R01870, EC 2.4.2.10). Catalysed by orotate phosphoribosyltransferase: pyrE (SEEB0189_001195).
6) Orotidine 5'-phosphate <=> UMP. Orotidine 5'-phosphate <=> UMP + CO2 (R00965, EC 4.1.1.23). Catalysed by orotidine-5'-phosphate decarboxylase: SEEB0189_010970.

Reaction sequence 33:
1) Acetyl-CoA + Oxaloacetate <=> Citrate. Reaction R00351 (gltA, SEEB0189_017465), as in step 1 of reaction sequence 6.
2) Citrate <=> cis-Aconitate. Reaction R01325 (SEEB0189_018585, SEEB0189_010945), as in step 2 of reaction sequence 6.
3) cis-Aconitate <=> Isocitrate. Reaction R01900 (SEEB0189_018585, SEEB0189_010945), as in step 2 of reaction sequence 6.
4) Isocitrate <=> Glyoxylate. Isocitrate <=> Succinate + Glyoxylate (R00479, EC 4.1.3.1). Catalysed by isocitrate/methylisocitrate lyase: SEEB0189_021440.
5) Acetyl-CoA + Glyoxylate <=> (S)-Malate. (S)-Malate + CoA <=> Acetyl-CoA + H2O + Glyoxylate (R00472, EC 2.3.3.9). Catalysed by malate synthase: SEEB0189_021445.
6) (S)-Malate <=> Oxaloacetate. Reaction R00342 (SEEB0189_003065), as in step 10 of reaction sequence 6.

Reaction sequence 34:
1) UDP-glucose <=> UDP-glucuronate. UDP-glucose + H2O + 2 NAD+ <=> UDP-glucuronate + 2 NADH + 2 H+ (R00286, EC 1.1.1.22). Catalysed by UDPglucose 6-dehydrogenase: SEEB0189_009065.
2) UDP-glucuronate <=> UDP-L-Ara4O. UDP-glucuronate + NAD+ <=> UDP-L-Ara4O + CO2 + NADH + H+ (R07658, EC 1.1.1.305). Catalysed by UDP-4-amino-4-deoxy-L-arabinose formyltransferase / UDP-glucuronic acid dehydrogenase (UDP-4-keto-hexauronic acid decarboxylating): SEEB0189_008075.
3) UDP-L-Ara4O <=> UDP-L-Ara4N. UDP-L-Ara4O + L-Glutamate <=> UDP-L-Ara4N + 2-Oxoglutarate (R07659, EC 2.6.1.87). Catalysed by UDP-4-amino-4-deoxy-L-arabinose-oxoglutarate aminotransferase: SEEB0189_008085.
4) UDP-L-Ara4N <=> UDP-L-Ara4FN. 10-Formyltetrahydrofolate + UDP-L-Ara4N <=> Tetrahydrofolate + UDP-L-Ara4FN (R07660, EC 2.1.2.13). Catalysed by UDP-4-amino-4-deoxy-L-arabinose formyltransferase / UDP-glucuronic acid dehydrogenase (UDP-4-keto-hexauronic acid decarboxylating): SEEB0189_008075.
5) UDP-L-Ara4FN <=> Undecaprenyl phosphate alpha-L-Ara4FN. UDP-L-Ara4FN + di-trans,poly-cis-Undecaprenyl phosphate <=> Undecaprenyl phosphate alpha-L-Ara4FN + UDP (R07661, EC 2.4.2.53). Catalysed by undecaprenyl-phosphate 4-deoxy-4-formamido-L-arabinose transferase: SEEB0189_008080.
6) Undecaprenyl phosphate alpha-L-Ara4FN <=> Undecaprenyl phosphate alpha-L-Ara4N. Undecaprenyl phosphate alpha-L-Ara4FN + H2O <=> Undecaprenyl phosphate alpha-L-Ara4N + Formate (R07662, EC 3.5.1.-). Catalysed by undecaprenyl phosphate-alpha-L-ara4FN deformylase: SEEB0189_008070.

Reaction sequence 35:
1) D-Glucose 1-phosphate <=> ADP-glucose. ATP + D-Glucose 1-phosphate <=> Diphosphate + ADP-glucose (R00948, EC 2.7.7.27). Catalysed by glucose-1-phosphate adenylyltransferase: glgC (SEEB0189_002195).
2) ADP-glucose <=> Amylose. ADP-glucose + Amylose <=> ADP + Amylose (R02421, EC 2.4.1.21). Catalysed by starch synthase: glgA (SEEB0189_002200).
3) Amylose <=> Starch (R02110, EC 2.4.1.18). Catalysed by 1,4-alpha-glucan branching enzyme: SEEB0189_002185.
4) Starch <=> Maltodextrin. Starch + n H2O <=> (n+1) Maltodextrin (R11261, EC 3.2.1.68). Catalysed by isoamylase: SEEB0189_011725.
5) Maltodextrin <=> 1-alpha-D-[(1->4)-alpha-D-Glucosyl](n-1)-alpha-D-glucopyranoside (R01824, EC 5.4.99.15). Catalysed by (1->4)-alpha-D-glucan 1-alpha-D-glucosylmutase: SEEB0189_011720.
6) 1-alpha-D-[(1->4)-alpha-D-Glucosyl](n-1)-alpha-D-glucopyranoside <=> alpha,alpha-Trehalose. 1-alpha-D-[(1->4)-alpha-D-Glucosyl](n-1)-alpha-D-glucopyranoside + H2O <=> alpha,alpha-Trehalose + Maltodextrin (R11256, EC 3.2.1.141). Catalysed by maltooligosyltrehalose trehalohydrolase: SEEB0189_011715.

Reaction sequence 36:
1) UDP <=> dUDP. Reaction R02018 (SEEB0189_006135, SEEB0189_008185, SEEB0189_006130, SEEB0189_008180), as in step 7 of reaction sequence 21.
2) dUDP <=> dUTP. Reaction R02331 (SEEB0189_006920), as in step 8 of reaction sequence 21.
3) dUTP <=> dUMP. dUTP + H2O <=> dUMP + Diphosphate (R02100, EC 3.6.1.23). Catalysed by dUTP diphosphatase: SEEB0189_001205.
4) dUMP <=> dTMP. dUMP + 5,10-Methylenetetrahydrofolate <=> Dihydrofolate + dTMP (R02101, EC 2.1.1.45). Catalysed by thymidylate synthase: SEEB0189_005115.
5) dTMP <=> dTDP. ATP + dTMP <=> ADP + dTDP (R02094, EC 2.7.4.9). Catalysed by dTMP kinase: SEEB0189_013570.
6) dTDP <=> dTTP. ATP + dTDP <=> ADP + dTTP (R02093, EC 2.7.4.6). Catalysed by nucleoside-diphosphate kinase: SEEB0189_006920.

Reaction sequence 37:
1) L-Glutamate <=> N-Acetyl-L-glutamate. Acetyl-CoA + L-Glutamate <=> CoA + N-Acetyl-L-glutamate (R00259, EC 2.3.1.1). Catalysed by amino-acid N-acetyltransferase: SEEB0189_005165.
2) N-Acetyl-L-glutamate <=> N-Acetyl-L-glutamate 5-phosphate. ATP + N-Acetyl-L-glutamate <=> ADP + N-Acetyl-L-glutamate 5-phosphate (R02649, EC 2.7.2.8). Catalysed by acetylglutamate kinase: SEEB0189_021730.
3) N-Acetyl-L-glutamate 5-phosphate <=> N-Acetyl-L-glutamate 5-semialdehyde. N-Acetyl-L-glutamate 5-semialdehyde + Orthophosphate + NADP+ <=> N-Acetyl-L-glutamate 5-phosphate + NADPH + H+ (R03443, EC 1.2.1.38). Catalysed by N-acetyl-gamma-glutamyl-phosphate reductase: SEEB0189_021735.
4) N-Acetyl-L-glutamate 5-semialdehyde <=> N-Acetylornithine. N-Acetylornithine + 2-Oxoglutarate <=> N-Acetyl-L-glutamate 5-semialdehyde + L-Glutamate (R02283, EC 2.6.1.11). Catalysed by acetylornithine/N-succinyldiaminopimelate aminotransferase: argD.
5) N-Acetylornithine <=> L-Ornithine. N-Acetylornithine + H2O <=> Acetate + L-Ornithine (R00669, EC 3.5.1.16). Catalysed by acetylornithine deacetylase: SEEB0189_021740.

Reaction sequence 38:
1) IMP <=> Xanthosine 5'-phosphate. IMP + NAD+ + H2O <=> Xanthosine 5'-phosphate + NADH + H+ (R01130, EC 1.1.1.205). Catalysed by IMP dehydrogenase: SEEB0189_007005.
2) Xanthosine 5'-phosphate <=> GMP. ATP + Xanthosine 5'-phosphate + Ammonia <=> AMP + Diphosphate + GMP (R01230, EC 6.3.5.2). Catalysed by GMP synthase (glutamine-hydrolysing): guaA (SEEB0189_007010), SEEB0189_007375. Alternatively: ATP + Xanthosine 5'-phosphate + L-Glutamine + H2O <=> AMP + Diphosphate + GMP + L-Glutamate (R01231, EC 6.3.5.2). Catalysed by GMP synthase (glutamine-hydrolysing): guaA, SEEB0189_007375.
3) GMP <=> GDP. ATP + GMP <=> ADP + GDP (R00332, EC 2.7.4.8). Catalysed by guanylate kinase: gmk (SEEB0189_001160).
4) GDP <=> GTP. ATP + GDP <=> ADP + GTP (R00330, EC 2.7.4.6). Catalysed by nucleoside-diphosphate kinase: SEEB0189_006920.

Reaction sequence 39:
1) UMP <=> UDP. ATP + UMP <=> ADP + UDP (R00158, EC 2.7.4.22). Catalysed by uridylate kinase: SEEB0189_018215.
2) UDP <=> UTP. ATP + UDP <=> ADP + UTP (R00156, EC 2.7.4.6). Catalysed by nucleoside-diphosphate kinase: SEEB0189_006920.
3) UTP <=> CTP. ATP + UTP + Ammonia <=> ADP + Orthophosphate + CTP (R00571, EC 6.3.4.2). Catalysed by CTP synthase: pyrG (SEEB0189_005390). Alternatively: ATP + UTP + L-Glutamine + H2O <=> ADP + Orthophosphate + CTP + L-Glutamate (R00573, EC 6.3.4.2). Catalysed by CTP synthase: pyrG.
4) CTP <=> CDP. ATP + CDP <=> ADP + CTP (R00570, EC 2.7.4.6). Catalysed by nucleoside-diphosphate kinase: SEEB0189_006920.

Reaction sequence 40:
1) D-Glucuronate <=> D-Fructuronate (R01482, EC 5.3.1.12). Catalysed by glucuronate isomerase: SEEB0189_004190.
2) D-Fructuronate <=> D-Mannonate. D-Mannonate + NAD+ <=> D-Fructuronate + NADH + H+ (R02454, EC 1.1.1.57). Catalysed by fructuronate reductase: SEEB0189_004195, SEEB0189_011985.
3) D-Mannonate <=> 2-Dehydro-3-deoxy-D-gluconate. D-Mannonate <=> 2-Dehydro-3-deoxy-D-gluconate + H2O (R05606, EC 4.2.1.8). Catalysed by mannonate dehydratase: SEEB0189_004200; mannonate dehydratase: SEEB0189_012000.
4) 2-Dehydro-3-deoxy-D-gluconate <=> 2-Dehydro-3-deoxy-6-phospho-D-gluconate. ATP + 2-Dehydro-3-deoxy-D-gluconate <=> ADP + 2-Dehydro-3-deoxy-6-phospho-D-gluconate (R01541, EC 2.7.1.45). Catalysed by 2-dehydro-3-deoxygluconokinase: SEEB0189_001820.
5) 2-Dehydro-3-deoxy-6-phospho-D-gluconate <=> Pyruvate + D-Glyceraldehyde 3-phosphate. 2-Dehydro-3-deoxy-6-phospho-D-gluconate <=> D-Glyceraldehyde 3-phosphate + Pyruvate (R05605, EC 4.1.2.14). Catalysed by 2-dehydro-3-deoxyphosphogluconate aldolase / (4S)-4-hydroxy-2-oxoglutarate aldolase: SEEB0189_010060; 2-dehydro-3-deoxy-phosphogluconate aldolase: SEEB0189_001045.

Reaction sequence 41:
1) Sedoheptulose 7-phosphate <=> D-glycero-beta-D-manno-Heptose 7-phosphate (R05645, EC 5.3.1.28). Catalysed by D-sedoheptulose 7-phosphate isomerase: gmhA (SEEB0189_017745).
2) D-glycero-beta-D-manno-Heptose 7-phosphate <=> D-glycero-beta-D-manno-Heptose 1,7-bisphosphate. ATP + D-glycero-beta-D-manno-Heptose 7-phosphate <=> ADP + D-glycero-beta-D-manno-Heptose 1,7-bisphosphate (R05646, EC 2.7.1.167). Catalysed by D-beta-D-heptose 7-phosphate kinase / D-beta-D-heptose 1-phosphate adenosyltransferase: SEEB0189_003870.
3) D-glycero-beta-D-manno-Heptose 1,7-bisphosphate <=> D-glycero-beta-D-manno-Heptose 1-phosphate. D-glycero-beta-D-manno-Heptose 1,7-bisphosphate + H2O <=> D-glycero-beta-D-manno-Heptose 1-phosphate + Orthophosphate (R05647, EC 3.1.3.82). Catalysed by D-glycero-D-manno-heptose 1,7-bisphosphate phosphatase: SEEB0189_018065.
4) D-glycero-beta-D-manno-Heptose 1-phosphate <=> ADP-D-glycero-beta-D-manno-heptose. ATP + D-glycero-beta-D-manno-Heptose 1-phosphate <=> Diphosphate + ADP-D-glycero-beta-D-manno-heptose (R05644, EC 2.7.7.70). Catalysed by D-beta-D-heptose 7-phosphate kinase / D-beta-D-heptose 1-phosphate adenosyltransferase: SEEB0189_003870.
5) ADP-D-glycero-beta-D-manno-heptose <=> ADP-L-glycero-beta-D-manno-heptose (R05176, EC 5.1.3.20). Catalysed by ADP-L-glycero-D-manno-heptose 6-epimerase: rfaD (SEEB0189_001315).

Reaction sequence 42:
1) L-Aspartate <=> Iminoaspartate. L-Aspartate + Oxygen <=> Iminoaspartate + Hydrogen peroxide (R00481, EC 1.4.3.16). Catalysed by L-aspartate oxidase: SEEB0189_006615.
2) Iminoaspartate <=> Quinolinate. Quinolinate + 2 H2O + Orthophosphate <=> Iminoaspartate + Glycerone phosphate (R04292, EC 2.5.1.72). Catalysed by quinolinate synthase: SEEB0189_015570.
3) Quinolinate <=> Nicotinate D-ribonucleotide. Nicotinate D-ribonucleotide + Diphosphate + CO2 <=> Quinolinate + 5-Phospho-alpha-D-ribose 1-diphosphate (R03348, EC 2.4.2.19). Catalysed by nicotinate-nucleotide pyrophosphorylase (carboxylating): SEEB0189_018655.
4) Nicotinate D-ribonucleotide <=> Deamino-NAD+. ATP + Nicotinate D-ribonucleotide <=> Diphosphate + Deamino-NAD+ (R03005, EC 2.7.7.1, 2.7.7.18). Catalysed by nicotinate-nucleotide adenylyltransferase: SEEB0189_016055; HTH-type transcriptional regulator, transcriptional repressor of NAD biosynthesis genes: SEEB0189_019480.
5) Deamino-NAD+ <=> NAD+. ATP + Deamino-NAD+ + Ammonia <=> AMP + Diphosphate + NAD+ (R00189, EC 6.3.1.5). Catalysed by NAD+ synthase: nadE (SEEB0189_012980).

Reaction sequence 43:
1) L-Valine <=> 3-Methyl-2-oxobutanoic acid. Reaction R01214 (SEEB0189_022820), as in step 5 of reaction sequence 7.
2) 3-Methyl-2-oxobutanoic acid <=> 2-Dehydropantoate. 5,10-Methylenetetrahydrofolate + 3-Methyl-2-oxobutanoic acid + H2O <=> Tetrahydrofolate + 2-Dehydropantoate (R01226, EC 2.1.2.11). Catalysed by 3-methyl-2-oxobutanoate hydroxymethyltransferase: panB (SEEB0189_018395).
3) 2-Dehydropantoate <=> (R)-Pantoate. (R)-Pantoate + NADP+ <=> 2-Dehydropantoate + NADPH + H+ (R02472, EC 1.1.1.169). Catalysed by 2-dehydropantoate 2-reductase: SEEB0189_006690, SEEB0189_017120.
4) New starting compound: L-Aspartate <=> beta-Alanine. L-Aspartate <=> beta-Alanine + CO2 (R00489, EC 4.1.1.11). Catalysed by aspartate 1-decarboxylase: SEEB0189_018405.
5) (R)-Pantoate + beta-Alanine <=> Pantothenate. ATP + (R)-Pantoate + beta-Alanine <=> AMP + Diphosphate + Pantothenate (R02473, EC 6.3.2.1). Catalysed by pantoate--beta-alanine ligase: panC (SEEB0189_018400).

Reaction sequence 44:
1) Pantothenate <=> D-4'-Phosphopantothenate. ATP + Pantothenate <=> ADP + D-4'-Phosphopantothenate (R03018, EC 2.7.1.33). Catalysed by type I pantothenate kinase: SEEB0189_021650.
2) D-4'-Phosphopantothenate <=> (R)-4'-Phosphopantothenoyl-L-cysteine. CTP + D-4'-Phosphopantothenate + L-Cysteine <=> CMP + Diphosphate + (R)-4'-Phosphopantothenoyl-L-cysteine (R04231, EC 6.3.2.5). Catalysed by phosphopantothenoylcysteine decarboxylase / phosphopantothenate---cysteine ligase: SEEB0189_001210.
3) (R)-4'-Phosphopantothenoyl-L-cysteine <=> Pantetheine 4'-phosphate. (R)-4'-Phosphopantothenoyl-L-cysteine <=> Pantetheine 4'-phosphate + CO2 (R03269, EC 4.1.1.36). Catalysed by phosphopantothenoylcysteine decarboxylase / phosphopantothenate---cysteine ligase: SEEB0189_001210.
4) Pantetheine 4'-phosphate <=> Dephospho-CoA. ATP + Pantetheine 4'-phosphate <=> Diphosphate + Dephospho-CoA (R03035, EC 2.7.7.3). Catalysed by pantetheine-phosphate adenylyltransferase: coaD (SEEB0189_001235).
5) Dephospho-CoA <=> CoA. ATP + Dephospho-CoA <=> ADP + CoA (R00130, EC 2.7.1.24). Catalysed by dephospho-CoA kinase: coaE (SEEB0189_018680).

Reaction sequence 45:
1) Pimeloyl-[acyl-carrier protein] <=> 8-Amino-7-oxononanoate. Pimeloyl-[acyl-carrier protein] + L-Alanine <=> 8-Amino-7-oxononanoate + Acyl-carrier protein + CO2 (R10124, EC 2.3.1.47). Catalysed by 8-amino-7-oxononanoate synthase: SEEB0189_015375.
2) New starting compound: Pimeloyl-CoA <=> 8-Amino-7-oxononanoate. Pimeloyl-CoA + L-Alanine <=> 8-Amino-7-oxononanoate + CoA + CO2 (R03210, EC 2.3.1.47). Catalysed by 8-amino-7-oxononanoate synthase: SEEB0189_015375.
3) 8-Amino-7-oxononanoate <=> 7,8-Diaminononanoate. S-Adenosyl-L-methionine + 8-Amino-7-oxononanoate <=> S-Adenosyl-4-methylthio-2-oxobutanoate + 7,8-Diaminononanoate (R03231, EC 2.6.1.62). Catalysed by adenosylmethionine---8-amino-7-oxononanoate aminotransferase: SEEB0189_015385.
4) 7,8-Diaminononanoate <=> Dethiobiotin. ATP + 7,8-Diaminononanoate + CO2 <=> ADP + Orthophosphate + Dethiobiotin (R03182, EC 6.3.3.3). Catalysed by dethiobiotin synthetase: SEEB0189_012080, bioD (SEEB0189_015365).
5) Dethiobiotin <=> Biotin. Dethiobiotin + Sulfur donor + 2 S-Adenosyl-L-methionine + 2 e- + 2 H+ <=> Biotin + 2 L-Methionine + 2 5'-Deoxyadenosine (R01078, EC 2.8.1.6). Catalysed by biotin synthase: SEEB0189_015380.

Reaction sequence 46:
1) 3,4-Dihydroxyphenylacetate <=> 2-Hydroxy-5-carboxymethylmuconate semialdehyde. 3,4-Dihydroxyphenylacetate + Oxygen <=> 2-Hydroxy-5-carboxymethylmuconate semialdehyde (R03303, EC 1.13.11.15). Catalysed by 3,4-dihydroxyphenylacetate 2,3-dioxygenase: SEEB0189_014055.
2) 2-Hydroxy-5-carboxymethylmuconate semialdehyde <=> 5-Carboxymethyl-2-hydroxymuconate. 2-Hydroxy-5-carboxymethylmuconate semialdehyde + NAD+ + H2O <=> 5-Carboxymethyl-2-hydroxymuconate + NADH + H+ (R04418, EC 1.2.1.60). Catalysed by 5-carboxymethyl-2-hydroxymuconic-semialdehyde dehydrogenase: SEEB0189_014060.
3) 5-Carboxymethyl-2-hydroxymuconate <=> 5-Carboxy-2-oxohept-3-enedioate (R04379, EC 5.3.3.10). Catalysed by 5-carboxymethyl-2-hydroxymuconate isomerase: SEEB0189_014050.
4) 5-Carboxy-2-oxohept-3-enedioate <=> 2-Hydroxyhepta-2,4-dienedioate. 5-Carboxy-2-oxohept-3-enedioate <=> 2-Hydroxyhepta-2,4-dienedioate + CO2 (R04380, EC 4.1.1.68). Catalysed by 5-oxopent-3-ene-1,2,5-tricarboxylate decarboxylase / 2-hydroxyhepta-2,4-diene-1,7-dioate isomerase: SEEB0189_014065.
5) 2-Hydroxyhepta-2,4-dienedioate <=> 2-Oxohept-3-enedioate. 2-Oxohept-3-enedioate <=> 2-Hydroxyhepta-2,4-dienedioate (R04134, EC 5.3.3.-). Catalysed by 5-oxopent-3-ene-1,2,5-tricarboxylate decarboxylase / 2-hydroxyhepta-2,4-diene-1,7-dioate isomerase: SEEB0189_014065.

Reaction sequence 47:
1) Ascorbate <=> L-Ascorbate 6-phosphate. Protein N(pi)-phospho-L-histidine + Ascorbate <=> Protein histidine + L-Ascorbate 6-phosphate (R07671, EC 2.7.1.194). Catalysed by ascorbate PTS system EIIA or EIIAB component: SEEB0189_007860, SEEB0189_020445; ascorbate PTS system EIIB component: SEEB0189_007865, SEEB0189_014935, SEEB0189_020450; ascorbate PTS system EIIC component: ulaA (SEEB0189_007870), SEEB0189_014940, SEEB0189_020455.
2) L-Ascorbate 6-phosphate <=> 3-Dehydro-L-gulonate 6-phosphate. L-Ascorbate 6-phosphate + H2O <=> 3-Dehydro-L-gulonate 6-phosphate (R07677, EC 3.1.1.-). Catalysed by L-ascorbate 6-phosphate lactonase: SEEB0189_020460.
3) 3-Dehydro-L-gulonate 6-phosphate <=> L-Xylulose 5-phosphate. 3-Dehydro-L-gulonate 6-phosphate + H+ <=> L-Xylulose 5-phosphate + CO2 (R07125, EC 4.1.1.85). Catalysed by 3-dehydro-L-gulonate-6-phosphate decarboxylase: ulaD (SEEB0189_001500), ulaD (SEEB0189_020440).
4) L-Xylulose 5-phosphate <=> L-Ribulose 5-phosphate. L-Ribulose 5-phosphate <=> L-Xylulose 5-phosphate (R03244, EC 5.1.3.22). Catalysed by L-ribulose-5-phosphate 3-epimerase: SEEB0189_001495, SEEB0189_020435.
5) L-Ribulose 5-phosphate <=> D-Xylulose 5-phosphate (R05850, EC 5.1.3.4). Catalysed by L-ribulose-5-phosphate 4-epimerase: araD (SEEB0189_001490), araD (SEEB0189_018885), araD (SEEB0189_020430).

Reaction sequence 48:
1) D-Galactonate <=> 2-Dehydro-3-deoxy-D-galactonate. D-Galactonate <=> 2-Dehydro-3-deoxy-D-galactonate + H2O (R03033, EC 4.2.1.6). Catalysed by galactonate dehydratase: SEEB0189_000720.
2) 2-Dehydro-3-deoxy-D-galactonate <=> 2-Dehydro-3-deoxy-6-phospho-D-galactonate. ATP + 2-Dehydro-3-deoxy-D-galactonate <=> ADP + 2-Dehydro-3-deoxy-6-phospho-D-galactonate (R03387, EC 2.7.1.58). Catalysed by 2-dehydro-3-deoxygalactonokinase: SEEB0189_000710.
3) 2-Dehydro-3-deoxy-6-phospho-D-galactonate <=> D-Glyceraldehyde 3-phosphate. 2-Dehydro-3-deoxy-6-phospho-D-galactonate <=> Pyruvate + D-Glyceraldehyde 3-phosphate (R01064, EC 4.1.2.21). Catalysed by 2-dehydro-3-deoxyphosphogalactonate aldolase: SEEB0189_000715.
4) D-Glyceraldehyde 3-phosphate <=> 3-Phospho-D-glyceroyl phosphate. Reaction R01061 (SEEB0189_013125), as in step 6 of reaction sequence 11.
5) 3-Phospho-D-glyceroyl phosphate <=> 3-Phospho-D-glycerate. Reaction R01512 (SEEB0189_004540), as in step 7 of reaction sequence 11.

Reaction sequence 49:
1) Nitrate <=> Nitrite. Nitrite + Acceptor + H2O <=> Nitrate + Reduced acceptor (R00798, EC 1.7.99.-). Catalysed by nitrate reductase / nitrite oxidoreductase, alpha subunit: narZ (SEEB0189_010675), narZ (SEEB0189_011625); nitrate reductase / nitrite oxidoreductase, beta subunit: narH (SEEB0189_010680), narH (SEEB0189_011620); nitrate reductase gamma subunit: narI (SEEB0189_010690), narI (SEEB0189_011610); nitrate reductase (cytochrome): SEEB0189_008270; nitrate reductase (cytochrome), electron transfer subunit: napB (SEEB0189_008285). Alternatively: Nitrate + Hydroquinone <=> Nitrite + Quinone + H2O (R09497, EC 1.7.5.1). Catalysed by nitrate reductase / nitrite oxidoreductase, alpha subunit: narZ; nitrate reductase / nitrite oxidoreductase, beta subunit: narH; nitrate reductase gamma subunit: narI. Alternatively: 2 Ferrocytochrome + Nitrate <=> 2 Ferricytochrome + Nitrite + H2O (R03071, EC 1.9.6.1). Catalysed by nitrate reductase (cytochrome): SEEB0189_008270.
2) Nitrite <=> Ammonia. Ammonia + 3 NAD+ + 2 H2O <=> Nitrite + 3 NADH + 3 H+ (R00787, EC 1.7.1.15). Catalysed by nitrite reductase (NADH) large subunit: SEEB0189_002490; nitrite reductase (NADH) small subunit: nirD (SEEB0189_002485). Alternatively: Ammonia + 2 H2O + 6 Ferricytochrome c <=> Nitrite + 6 Ferrocytochrome c + 6 H+ (R05712, EC 1.7.2.2). Catalysed by nitrite reductase (cytochrome c-552): nrfA (SEEB0189_021065).

Reaction sequence 50:
1) L-Arginine <=> N2-Succinyl-L-arginine. Succinyl-CoA + L-Arginine <=> CoA + N2-Succinyl-L-arginine (R00832, EC 2.3.1.109). Catalysed by arginine N-succinyltransferase: SEEB0189_013010.
2) N2-Succinyl-L-arginine <=> N2-Succinyl-L-ornithine. N2-Succinyl-L-arginine + 2 H2O <=> N2-Succinyl-L-ornithine + CO2 + 2 Ammonia (R04189, EC 3.5.3.23). Catalysed by succinylarginine dihydrolase: SEEB0189_013000.
3) N2-Succinyl-L-ornithine <=> N-Succinyl-L-glutamate 5-semialdehyde. N2-Succinyl-L-ornithine + 2-Oxoglutarate <=> N-Succinyl-L-glutamate 5-semialdehyde + L-Glutamate (R04217, EC 2.6.1.81). Catalysed by succinylornithine aminotransferase: SEEB0189_013015.
4) N-Succinyl-L-glutamate 5-semialdehyde <=> N-Succinyl-L-glutamate. N-Succinyl-L-glutamate 5-semialdehyde + NAD+ + H2O <=> N-Succinyl-L-glutamate + NADH + H+ (R05049, EC 1.2.1.71). Catalysed by succinylglutamic semialdehyde dehydrogenase: astD (SEEB0189_013005).
5) N-Succinyl-L-glutamate <=> L-Glutamate. N-Succinyl-L-glutamate + H2O <=> L-Glutamate + Succinate (R00411, EC 3.5.1.96). Catalysed by succinylglutamate desuccinylase: SEEB0189_012995.

Reaction sequence 51:
1) GTP <=> (8S)-3',8-Cyclo-7,8-dihydroguanosine 5'-triphosphate. GTP + S-Adenosyl-L-methionine + Reduced acceptor <=> (8S)-3',8-Cyclo-7,8-dihydroguanosine 5'-triphosphate + 5'-Deoxyadenosine + L-Methionine + Acceptor (R09394, EC 4.1.99.22). Catalysed by GTP 3',8-cyclase: moaA (SEEB0189_015345).
2) (8S)-3',8-Cyclo-7,8-dihydroguanosine 5'-triphosphate <=> Precursor Z. (8S)-3',8-Cyclo-7,8-dihydroguanosine 5'-triphosphate + H2O <=> Precursor Z + Diphosphate (R11372, EC 4.6.1.17). Catalysed by cyclic pyranopterin monophosphate synthase: moaC (SEEB0189_015335).
3) Precursor Z <=> Molybdopterin. Precursor Z + 2 Thiocarboxy-[sulfur-carrier protein] <=> Molybdopterin + 2 Sulfur-carrier protein (R09395, EC 2.8.1.12). Catalysed by molybdopterin synthase catalytic subunit: moaE (SEEB0189_015325).
4) Molybdopterin <=> Adenylated molybdopterin. ATP + Molybdopterin <=> Diphosphate + Adenylated molybdopterin (R09726, EC 2.7.7.75). Catalysed by molybdopterin adenylyltransferase: SEEB0189_015340; molybdopterin adenylyltransferase: mogA (SEEB0189_019350).
5) Adenylated molybdopterin <=> Molybdoenzyme molybdenum cofactor. Adenylated molybdopterin + Molybdate <=> Molybdoenzyme molybdenum cofactor + AMP + H2O (R09735, EC 2.10.1.1). Catalysed by molybdopterin molybdotransferase: SEEB0189_015125.

Reaction sequence 52:
1) IMP <=> N6-(1,2-Dicarboxyethyl)-AMP. GTP + IMP + L-Aspartate <=> GDP + Orthophosphate + N6-(1,2-Dicarboxyethyl)-AMP (R01135, EC 6.3.4.4). Catalysed by adenylosuccinate synthase: SEEB0189_020540.
2) N6-(1,2-Dicarboxyethyl)-AMP <=> AMP. N6-(1,2-Dicarboxyethyl)-AMP <=> Fumarate + AMP (R01083, EC 4.3.2.2). Catalysed by adenylosuccinate lyase: SEEB0189_013410.
3) AMP <=> ADP. ATP + AMP <=> 2 ADP (R00127, EC 2.7.4.3). Catalysed by adenylate kinase: adk (SEEB0189_016855).
4) ADP <=> ATP. ATP + NDP <=> ADP + Nucleoside triphosphate (R00331, EC 2.7.4.6). Catalysed by nucleoside-diphosphate kinase: SEEB0189_006920.

Reaction sequence 53:
1) L-Arginine <=> Agmatine. L-Arginine <=> Agmatine + CO2 (R00566, EC 4.1.1.19). Catalysed by arginine decarboxylase: SEEB0189_020950; arginine decarboxylase: SEEB0189_004450.
2) Agmatine <=> Putrescine. Agmatine + H2O <=> Putrescine + Urea (R01157, EC 3.5.3.11). Catalysed by agmatinase: SEEB0189_004495.
3) New starting compound: S-Adenosyl-L-methionine <=> S-Adenosylmethioninamine. S-Adenosyl-L-methionine + H+ <=> S-Adenosylmethioninamine + CO2 (R00178, EC 4.1.1.50). Catalysed by S-adenosylmethionine decarboxylase: SEEB0189_018515.
4) S-Adenosylmethioninamine + Putrescine <=> Spermidine. S-Adenosylmethioninamine + Putrescine <=> 5'-Methylthioadenosine + Spermidine (R01920, EC 2.5.1.16). Catalysed by spermidine synthase: SEEB0189_018510.

Reaction sequence 54:
1) D-Ribulose 5-phosphate <=> D-Arabinose 5-phosphate. D-Arabinose 5-phosphate <=> D-Ribulose 5-phosphate (R01530, EC 5.3.1.13). Catalysed by arabinose-5-phosphate isomerase: SEEB0189_003290.
2) D-Arabinose 5-phosphate <=> 3-Deoxy-D-manno-octulosonate 8-phosphate. 3-Deoxy-D-manno-octulosonate 8-phosphate + Orthophosphate <=> Phosphoenolpyruvate + D-Arabinose 5-phosphate + H2O (R03254, EC 2.5.1.55). Catalysed by 2-dehydro-3-deoxyphosphooctonate aldolase (KDO 8-P synthase): SEEB0189_010635.
3) 3-Deoxy-D-manno-octulosonate 8-phosphate <=> 3-Deoxy-D-manno-octulosonate. 3-Deoxy-D-manno-octulosonate 8-phosphate + H2O <=> 3-Deoxy-D-manno-octulosonate + Orthophosphate (R03350, EC 3.1.3.45). Catalysed by 3-deoxy-D-manno-octulosonate 8-phosphate phosphatase (KDO 8-P phosphatase): SEEB0189_003285.
4) 3-Deoxy-D-manno-octulosonate <=> CMP-3-deoxy-D-manno-octulosonate. CTP + 3-Deoxy-D-manno-octulosonate <=> Diphosphate + CMP-3-deoxy-D-manno-octulosonate (R03351, EC 2.7.7.38). Catalysed by 3-deoxy-manno-octulosonate cytidylyltransferase (CMP-KDO synthetase): SEEB0189_014630.

Reaction sequence 55 (genes listed for only part of it):
1) L-Histidine <=> Urocanate. L-Histidine <=> Urocanate + Ammonia (R01168, EC 4.3.1.3). Catalysed by histidine ammonia-lyase: SEEB0189_015395.
2) Urocanate <=> 4-Imidazolone-5-propanoate. 4-Imidazolone-5-propanoate <=> Urocanate + H2O (R02914, EC 4.2.1.49). Catalysed by urocanate hydratase: SEEB0189_015400.
3) 4-Imidazolone-5-propanoate <=> N-Formimino-L-glutamate. 4-Imidazolone-5-propanoate + H2O <=> N-Formimino-L-glutamate (R02288, EC 3.5.2.7). Catalysed by imidazolonepropionase: SEEB0189_015415.
4) N-Formimino-L-glutamate <=> N-Formyl-L-glutamate. Reaction R02286. No gene is listed for this step.
5) N-Formyl-L-glutamate <=> L-Glutamate. Reaction R00525. No gene is listed for this step.
  Alternative to steps 4-5: N-Formimino-L-glutamate <=> L-Glutamate. N-Formimino-L-glutamate + H2O <=> L-Glutamate + Formamide (R02285, EC 3.5.3.8). Catalysed by formiminoglutamase: SEEB0189_015410.

Reaction sequence 56:
1) Sulfate <=> Adenylyl sulfate. ATP + Sulfate <=> Diphosphate + Adenylyl sulfate (R00529, EC 2.7.7.4). Catalysed by sulfate adenylyltransferase subunit 1: cysN (SEEB0189_005485); sulfate adenylyltransferase subunit 2: SEEB0189_005480.

Name of this pathway: Metabolic pathways - Salmonella enterica subsp. enterica serovar Bareilly
KEGG pathway seeb01100
